De Novo Triacylglycerol Biosynthesis TG(22:5(7Z,10Z,13Z,16Z,19Z)/16:1(9Z)/22:5(7Z,10Z,13Z,16Z,19Z)) (SMP0026097, PW026972)

Organism: Homo sapiens
Category: Metabolite Pathway / Metabolic

Description
A triglyceride (TG, triacylglycerol, TAG, or triacylglyceride) is an ester derived from glycerol and three fatty acids. Triglycerides are the main constituents of body fat in humans and other animals, as well as vegetable fat. They are also present in the blood to enable the bidirectional transference of adipose fat and blood glucose from the liver, and are a major component of human skin oils. (Wikipedia) De novo biosynthesis of triglycerides is also known as the phosphatidic acid pathway, and it is mainly associated with the liver and adipose tissue. All membrane-localized enzymes are coloured dark green in the image. First, dihydroxyacetone phosphate (or glycerone phosphate) from glycolysis is used by the cytosolic enzyme glycerol-3-phosphate dehydrogenase [NAD(+)] to synthesize sn-glycerol 3-phosphate. Second, the mitochondrial outer membrane enzyme glycerol-3-phosphate acyltransferase esterifies an acyl-group to the sn-1 position of sn-glycerol 3-phosphate to form 1-acyl-sn-glycerol 3-phosphate (lysophosphatidic acid or LPA). The next three steps are localized to the endoplasmic reticulum membrane. The enzyme 1-acyl-sn-glycerol-3-phosphate acyltransferase converts LPA into phosphatidic acid (1,2-diacyl-sn-glycerol 3-phosphate) by esterifying an acyl-group to the sn-2 position of the glycerol backbone. Next, magnesium-dependent phosphatidate phosphatase catalyzes the conversion of phosphatidic acid into diacylglycerol. Last, the enzyme diacylglycerol O-acyltransferase synthesizes triacylglycerol from diacylglycerol and a fatty acyl-CoA.

Steps
1. NADH + Dihydroxyacetone phosphate + Hydrogen Ion => NAD + Glycerol 3-phosphate; catalyst: Glycerol-3-phosphate dehydrogenase [NAD(+)], cytoplasmic (GPD1)
2. Clupanodonoyl-CoA + Glycerol 3-phosphate => Coenzyme A + LPA(22:5(7Z,10Z,13Z,16Z,19Z)/0:0); catalyst: Glycerol-3-phosphate acyltransferase 1, mitochondrial (GPAM)
3. LPA(22:5(7Z,10Z,13Z,16Z,19Z)/0:0) + Palmitoleyl-CoA => Coenzyme A + PA(22:5(7Z,10Z,13Z,16Z,19Z)/16:1(9Z)); catalyst: 1-acyl-sn-glycerol-3-phosphate acyltransferase alpha (AGPAT1)
4. Water + PA(22:5(7Z,10Z,13Z,16Z,19Z)/16:1(9Z)) => DG(22:5(7Z,10Z,13Z,16Z,19Z)/16:1(9Z)/0:0) + Phosphate; catalyst: Phosphatidate phosphatase LPIN1 (LPIN1)
5. Clupanodonoyl-CoA + DG(22:5(7Z,10Z,13Z,16Z,19Z)/16:1(9Z)/0:0) => Coenzyme A + TG(22:5(7Z,10Z,13Z,16Z,19Z)/16:1(9Z)/22:5(7Z,10Z,13Z,16Z,19Z)); catalyst: Diacylglycerol O-acyltransferase 1 (DGAT1)

Linked pathways
Glycolysis via Dihydroxyacetone phosphate

Proteins
Glycerol-3-phosphate acyltransferase 1, mitochondrial (GPAM, Q9HCL2); Glycerol-3-phosphate dehydrogenase [NAD(+)], cytoplasmic (GPD1, P21695); 1-acyl-sn-glycerol-3-phosphate acyltransferase alpha (AGPAT1, Q99943); Diacylglycerol O-acyltransferase 1 (DGAT1, O75907); Phosphatidate phosphatase LPIN1 (LPIN1, Q14693)

Metabolites
Clupanodonoyl-CoA; Coenzyme A; DG(22:5(7Z,10Z,13Z,16Z,19Z)/16:1(9Z)/0:0); Dihydroxyacetone phosphate; Glycerol 3-phosphate; Hydrogen Ion; LPA(22:5(7Z,10Z,13Z,16Z,19Z)/0:0); NAD; NADH; PA(22:5(7Z,10Z,13Z,16Z,19Z)/16:1(9Z)); Palmitoleyl-CoA; Phosphate; TG(22:5(7Z,10Z,13Z,16Z,19Z)/16:1(9Z)/22:5(7Z,10Z,13Z,16Z,19Z)); Water

References
PMID 18238778, PMID 21873652, PMID 16214399, PMID 8944226, PMID 24549054, PMID 7772607, PMID 14702039, PMID 17974005